Urea cycle in Lachnoclostridium nov ERR1022305
Subsystem of AGORA2 Lachnoclostridium nov ERR1022305, a genome-scale metabolic model of Lachnoclostridium nov ERR1022305, version 2.01. It holds 5 reactions and 6 genes.
Reactions are grouped by the subsystem they have in other AGORA2 strains.

- Acetyl-CoA + L-glutamate => N-acetyl-L-glutamate(2-) + CoA + H+ in the cytoplasm. N-acetylglutamate synthase (EC 2.3.1.1), encoded by ERR1022305.contigs.RAST.CDS.1929.
- N(2)-acetyl-L-ornithine + H2O <=> Acetate + Ornithine in the cytoplasm. Acetylornithine deacetylase, reversible (EC 3.5.1.14, 3.5.1.16), encoded by ERR1022305.contigs.RAST.CDS.1485 or ERR1022305.contigs.RAST.CDS.1851.
- Carbamoyl phosphate + Ornithine <=> L-citrulline + H+ + phosphate in the cytoplasm. ornithine carbamoyltransferase (EC 2.1.3.3), encoded by ERR1022305.contigs.RAST.CDS.388 or ERR1022305.contigs.RAST.CDS.1850.
- 2-acetamido-5-oxopentanoate + NADP+ + phosphate <=> N-acetyl-L-gamma-glutamyl phosphate(3-) + H+ + NADPH in the cytoplasm. N-acetyl-g-glutamyl-phosphate reductase (EC 1.2.1.38), encoded by ERR1022305.contigs.RAST.CDS.1931.
- L-Glutamate 5-semialdehyde => 1-Pyrroline-5-carboxylate + H2O + H+ in the cytoplasm. L-Glutamate 5-Semialdehyde Dehydratase (Spontaneous), no gene assigned.